# Degradation of aromatic compounds - Neisseria musculi
KEGG pathway nmus01220
Organism: Neisseria musculi (Prokaryotes > Bacteria > Betaproteobacteria > Neisseria)
Projected from a reference pathway through KEGG orthologs, so not all of it need apply to this organism.
Class: Pathway map

[Reactions]
* Acetaldehyde => Acetyl-CoA. Acetaldehyde + CoA + NAD+ <=> Acetyl-CoA + NADH + H+ (R00228, EC 1.2.1.10). Catalysed by acetaldehyde dehydrogenase / alcohol dehydrogenase: H7A79_0951.
* Phenol => 4-Hydroxybenzoate. 4-Hydroxybenzoate <=> Phenol + CO2 (R01238, EC 4.1.1.61). Catalysed by flavin prenyltransferase: H7A79_0424.
* 4-Hydroxyphenylacetate => 3,4-Dihydroxyphenylacetate. 4-Hydroxyphenylacetate + Oxygen + NADH + H+ <=> 3,4-Dihydroxyphenylacetate + NAD+ + H2O (R02698, EC 1.14.14.9). Catalysed by flavin reductase (NADH): hpaC (H7A79_1714).
* 1-Hydroxymethylnaphthalene => 1-Naphthaldehyde. 1-Hydroxymethylnaphthalene + NAD+ <=> 1-Naphthaldehyde + NADH + H+ (R06917, EC 1.1.1.1). Catalysed by acetaldehyde dehydrogenase / alcohol dehydrogenase: H7A79_0951; alcohol dehydrogenase, propanol-preferring: H7A79_0379.
* (2-Naphthyl)methanol => 2-Naphthaldehyde. (2-Naphthyl)methanol + NAD+ <=> 2-Naphthaldehyde + NADH + H+ (R06927, EC 1.1.1.1). Catalysed by acetaldehyde dehydrogenase / alcohol dehydrogenase: H7A79_0951; alcohol dehydrogenase, propanol-preferring: H7A79_0379.
